mbry_add_from_modelseed_5 (xinlia/BuildGEM): Inositol phosphate metabolism
Organism: Methylocystis bryophila
3 reactions.
The model file names no subsystems; reactions are grouped by the subsystem or pathway that their identifiers have in BiGG, VMH, KEGG or MetaCyc, so a group may be only a fragment of its pathway.

1. 1D-myo-Inositol 4-phosphate phosphohydrolase (rxn00882_c0), EC 3.1.3.25
   Inositol 4-phosphate + H2O → Phosphate + L-Inositol  (cytosol)

2. 1-Phosphatidyl-D-myo-inositol inositolphosphohydrolase (rxn06362_c0), EC 3.1.4.3, 4.6.1.13
   1-Phosphatidyl-myo-inositol + H2O → Inositol 1-phosphate + 1,2-Diacyl-sn-glycerol + H+  (cytosol)

3. 1D-myo-Inositol 1-phosphate phosphohydrolase (rxn00881_c0), EC 3.1.3.25
   H2O + Inositol 1-phosphate → Phosphate + L-Inositol  (cytosol)